Biosynthesis of secondary metabolites - Mycolicibacter minnesotensis (part 1 of 3)
KEGG pathway mmin01110
Organism: Mycolicibacter minnesotensis (Prokaryotes > Bacteria > Actinomycetota > Mycolicibacter)
The steps and any description are KEGG's general ones. This genome's genes are matched to them by orthology.
Class: Pathway map

## Valine/isoleucine biosynthesis, pyruvate => valine / 2-oxobutanoate => isoleucine (module M00019, complete in this genome)
(1) Pyruvate <=> (S)-2-Acetolactate. (S)-2-Acetolactate + CO2 <=> 2 Pyruvate (R00226, EC 2.2.1.6). Catalysed by acetolactate synthase I/II/III large subunit: ilvB_1 (MMIN_04210), MMIN_22940, ilvB_2 (MMIN_32280); acetolactate synthase I/III small subunit: ilvH (MMIN_04200).
(2) (S)-2-Acetolactate <=> 3-Hydroxy-3-methyl-2-oxobutanoic acid (R05071, EC 1.1.1.86). Catalysed by ketol-acid reductoisomerase: ilvC (MMIN_04190).
(3) 3-Hydroxy-3-methyl-2-oxobutanoic acid <=> (R)-2,3-Dihydroxy-3-methylbutanoate. (R)-2,3-Dihydroxy-3-methylbutanoate + NADP+ <=> 3-Hydroxy-3-methyl-2-oxobutanoic acid + NADPH + H+ (R04440, EC 1.1.1.86). Catalysed by ketol-acid reductoisomerase: ilvC.
  Alternative to steps 2-3: (S)-2-Acetolactate => (R)-2,3-Dihydroxy-3-methylbutanoate. (R)-2,3-Dihydroxy-3-methylbutanoate + NADP+ <=> (S)-2-Acetolactate + NADPH + H+ (R04439, EC 1.1.1.86). Catalysed by ketol-acid reductoisomerase: ilvC.
(4) (R)-2,3-Dihydroxy-3-methylbutanoate <=> 3-Methyl-2-oxobutanoic acid. (R)-2,3-Dihydroxy-3-methylbutanoate <=> 3-Methyl-2-oxobutanoic acid + H2O (R04441, EC 4.2.1.9). Catalysed by dihydroxy-acid dehydratase: ilvD (MMIN_19030).
(5) 3-Methyl-2-oxobutanoic acid <=> L-Valine. L-Valine + 2-Oxoglutarate <=> 3-Methyl-2-oxobutanoic acid + L-Glutamate (R01214, EC 2.6.1.42). Catalysed by branched-chain amino acid aminotransferase: ilvE (MMIN_33030).
(6) New starting compound: 2-Oxobutanoate <=> (S)-2-Aceto-2-hydroxybutanoate. Pyruvate + 2-Oxobutanoate <=> (S)-2-Aceto-2-hydroxybutanoate + CO2 (R08648, EC 2.2.1.6). Catalysed by acetolactate synthase I/II/III large subunit: ilvB_1, MMIN_22940, ilvB_2; acetolactate synthase I/III small subunit: ilvH.
(7) (S)-2-Aceto-2-hydroxybutanoate <=> (R)-3-Hydroxy-3-methyl-2-oxopentanoate (R05069, EC 1.1.1.86). Catalysed by ketol-acid reductoisomerase: ilvC.
(8) (R)-3-Hydroxy-3-methyl-2-oxopentanoate <=> (R)-2,3-Dihydroxy-3-methylpentanoate. (R)-2,3-Dihydroxy-3-methylpentanoate + NADP+ <=> (R)-3-Hydroxy-3-methyl-2-oxopentanoate + NADPH + H+ (R05068, EC 1.1.1.86). Catalysed by ketol-acid reductoisomerase: ilvC.
(9) (R)-2,3-Dihydroxy-3-methylpentanoate <=> (S)-3-Methyl-2-oxopentanoic acid. (R)-2,3-Dihydroxy-3-methylpentanoate <=> (S)-3-Methyl-2-oxopentanoic acid + H2O (R05070, EC 4.2.1.9). Catalysed by dihydroxy-acid dehydratase: ilvD.
(10) (S)-3-Methyl-2-oxopentanoic acid <=> L-Isoleucine. L-Isoleucine + 2-Oxoglutarate <=> (S)-3-Methyl-2-oxopentanoic acid + L-Glutamate (R02199, EC 2.6.1.42). Catalysed by branched-chain amino acid aminotransferase: ilvE.

## Histidine biosynthesis, PRPP => histidine (module M00026, complete in this genome)
(1) 5-Phospho-alpha-D-ribose 1-diphosphate <=> 1-(5-Phospho-D-ribosyl)-ATP. 1-(5-Phospho-D-ribosyl)-ATP + Diphosphate <=> ATP + 5-Phospho-alpha-D-ribose 1-diphosphate (R01071, EC 2.4.2.17). Catalysed by ATP phosphoribosyltransferase: hisG (MMIN_34040).
(2) 1-(5-Phospho-D-ribosyl)-ATP <=> Phosphoribosyl-AMP. 1-(5-Phospho-D-ribosyl)-ATP + H2O <=> Phosphoribosyl-AMP + Diphosphate (R04035, EC 3.6.1.31). Catalysed by phosphoribosyl-ATP pyrophosphohydrolase: hisE (MMIN_34030).
(3) Phosphoribosyl-AMP <=> 5-(5-Phospho-D-ribosylaminoformimino)-1-(5-phosphoribosyl)-imidazole-4-carboxamide. Phosphoribosyl-AMP + H2O <=> 5-(5-Phospho-D-ribosylaminoformimino)-1-(5-phosphoribosyl)-imidazole-4-carboxamide (R04037, EC 3.5.4.19). Catalysed by phosphoribosyl-AMP cyclohydrolase: hisI (MMIN_37510).
(4) 5-(5-Phospho-D-ribosylaminoformimino)-1-(5-phosphoribosyl)-imidazole-4-carboxamide <=> N-(5'-Phospho-D-1'-ribulosylformimino)-5-amino-1-(5''-phospho-D-ribosyl)-4-imidazolecarboxamide (R04640, EC 5.3.1.16). Catalysed by phosphoribosyl isomerase A: priA_1 (MMIN_37540).
(5) N-(5'-Phospho-D-1'-ribulosylformimino)-5-amino-1-(5''-phospho-D-ribosyl)-4-imidazolecarboxamide <=> D-erythro-1-(Imidazol-4-yl)glycerol 3-phosphate. N-(5'-Phospho-D-1'-ribulosylformimino)-5-amino-1-(5''-phospho-D-ribosyl)-4-imidazolecarboxamide + L-Glutamine <=> D-erythro-1-(Imidazol-4-yl)glycerol 3-phosphate + 1-(5'-Phosphoribosyl)-5-amino-4-imidazolecarboxamide + L-Glutamate (R04558, EC 4.3.2.10). Catalysed by imidazole glycerol-phosphate synthase subunit HisF: hisF (MMIN_37520); imidazole glycerol-phosphate synthase subunit HisH: hisH (MMIN_37550).
(6) D-erythro-1-(Imidazol-4-yl)glycerol 3-phosphate <=> 3-(Imidazol-4-yl)-2-oxopropyl phosphate. D-erythro-1-(Imidazol-4-yl)glycerol 3-phosphate <=> 3-(Imidazol-4-yl)-2-oxopropyl phosphate + H2O (R03457, EC 4.2.1.19). Catalysed by imidazoleglycerol-phosphate dehydratase: hisB (MMIN_37560).
(7) 3-(Imidazol-4-yl)-2-oxopropyl phosphate <=> L-Histidinol phosphate. L-Histidinol phosphate + 2-Oxoglutarate <=> 3-(Imidazol-4-yl)-2-oxopropyl phosphate + L-Glutamate (R03243, EC 2.6.1.9). Catalysed by histidinol-phosphate aminotransferase: pat (MMIN_15040), MMIN_22910, hisC (MMIN_37570).
(8) L-Histidinol phosphate <=> L-Histidinol. L-Histidinol phosphate + H2O <=> L-Histidinol + Orthophosphate (R03013, EC 3.1.3.15). Catalysed by histidinol-phosphatase: MMIN_05520, MMIN_31480.
(9) L-Histidinol <=> L-Histidinal. L-Histidinol + NAD+ <=> L-Histidinal + NADH + H+ (R03012, EC 1.1.1.23). Catalysed by histidinol dehydrogenase: hisD (MMIN_37580).
(10) L-Histidinal <=> L-Histidine. L-Histidinal + H2O + NAD+ <=> L-Histidine + NADH + H+ (R01163, EC 1.1.1.23). Catalysed by histidinol dehydrogenase: hisD.

## Siroheme biosynthesis, glutamyl-tRNA => siroheme (module M00846, complete in this genome)
(1) L-Glutamyl-tRNA(Glu) <=> (S)-4-Amino-5-oxopentanoate. L-Glutamyl-tRNA(Glu) + NADPH + H+ <=> (S)-4-Amino-5-oxopentanoate + tRNA(Glu) + NADP+ (R04109, EC 1.2.1.70). Catalysed by glutamyl-tRNA reductase: hemA (MMIN_22150).
(2) (S)-4-Amino-5-oxopentanoate <=> 5-Aminolevulinate. 5-Aminolevulinate <=> (S)-4-Amino-5-oxopentanoate (R02272, EC 5.4.3.8). Catalysed by glutamate-1-semialdehyde 2,1-aminomutase: hemL (MMIN_22340).
(3) 5-Aminolevulinate <=> Porphobilinogen. 2 5-Aminolevulinate <=> Porphobilinogen + 2 H2O (R00036, EC 4.2.1.24). Catalysed by porphobilinogen synthase: hemB (MMIN_22180).
(4) Porphobilinogen <=> Hydroxymethylbilane. 4 Porphobilinogen + H2O <=> Hydroxymethylbilane + 4 Ammonia (R00084, EC 2.5.1.61). Catalysed by hydroxymethylbilane synthase: hemC (MMIN_22160).
(5) Hydroxymethylbilane <=> Uroporphyrinogen III. Hydroxymethylbilane <=> Uroporphyrinogen III + H2O (R03165, EC 4.2.1.75). Catalysed by uroporphyrinogen-III synthase: MMIN_19730; uroporphyrinogen III methyltransferase / synthase: hemD (MMIN_22170).
(6) Uroporphyrinogen III <=> Precorrin 2. 2 S-Adenosyl-L-methionine + Uroporphyrinogen III <=> 2 S-Adenosyl-L-homocysteine + Precorrin 2 (R03194, EC 2.1.1.107). Catalysed by uroporphyrin-III C-methyltransferase / precorrin-2 dehydrogenase / sirohydrochlorin ferrochelatase: cysG (MMIN_02780); uroporphyrinogen III methyltransferase / synthase: hemD.
(7) Precorrin 2 <=> Sirohydrochlorin. Precorrin 2 + NAD+ <=> Sirohydrochlorin + NADH + H+ (R03947, EC 1.3.1.76). Catalysed by uroporphyrin-III C-methyltransferase / precorrin-2 dehydrogenase / sirohydrochlorin ferrochelatase: cysG.
(8) Sirohydrochlorin <=> Siroheme. Siroheme + 2 H+ <=> Fe2+ + Sirohydrochlorin (R02864, EC 4.99.1.4). Catalysed by uroporphyrin-III C-methyltransferase / precorrin-2 dehydrogenase / sirohydrochlorin ferrochelatase: cysG.

## Glyoxylate cycle (module M00012, complete in this genome)
(1) Acetyl-CoA + Oxaloacetate <=> Citrate. Citrate + CoA <=> Acetyl-CoA + H2O + Oxaloacetate (R00351, EC 2.3.3.1, 2.3.3.5). Catalysed by citrate synthase: MMIN_24210, gltA2 (MMIN_24240), MMIN_27380.
(2) Citrate <=> cis-Aconitate. Citrate <=> cis-Aconitate + H2O (R01325, EC 4.2.1.3). Catalysed by aconitate hydratase: MMIN_36930, acnA (MMIN_38390).
(3) cis-Aconitate <=> Isocitrate. Isocitrate <=> cis-Aconitate + H2O (R01900, EC 4.2.1.3). Catalysed by aconitate hydratase: MMIN_36930, acnA.
(4) Isocitrate <=> Glyoxylate. Isocitrate <=> Succinate + Glyoxylate (R00479, EC 4.1.3.1). Catalysed by isocitrate/methylisocitrate lyase: aceA_1 (MMIN_21700), aceA_2 (MMIN_36390).
(5) Acetyl-CoA + Glyoxylate <=> (S)-Malate. (S)-Malate + CoA <=> Acetyl-CoA + H2O + Glyoxylate (R00472, EC 2.3.3.9). Catalysed by malate synthase: glcB (MMIN_35760).
(6) (S)-Malate <=> Oxaloacetate. (S)-Malate + NAD+ <=> Oxaloacetate + NADH + H+ (R00342, EC 1.1.1.37). Catalysed by malate dehydrogenase: mdh (MMIN_28410).

## Threonine biosynthesis, aspartate => homoserine => threonine (module M00018, complete in this genome)
(1) L-Aspartate <=> 4-Phospho-L-aspartate. ATP + L-Aspartate <=> ADP + 4-Phospho-L-aspartate (R00480, EC 2.7.2.4). Catalysed by aspartate kinase: ask (MMIN_14420).
(2) 4-Phospho-L-aspartate <=> L-Aspartate 4-semialdehyde. L-Aspartate 4-semialdehyde + Orthophosphate + NADP+ <=> 4-Phospho-L-aspartate + NADPH + H+ (R02291, EC 1.2.1.11). Catalysed by aspartate-semialdehyde dehydrogenase: asd (MMIN_14410).
(3) L-Aspartate 4-semialdehyde <=> L-Homoserine. L-Homoserine + NAD+ <=> L-Aspartate 4-semialdehyde + NADH + H+ (R01773, EC 1.1.1.3). Catalysed by homoserine dehydrogenase: MMIN_28920. Alternatively: L-Homoserine + NADP+ <=> L-Aspartate 4-semialdehyde + NADPH + H+ (R01775, EC 1.1.1.3). Catalysed by homoserine dehydrogenase: MMIN_28920.
(4) L-Homoserine <=> O-Phospho-L-homoserine. ATP + L-Homoserine <=> ADP + O-Phospho-L-homoserine (R01771, EC 2.7.1.39). Catalysed by homoserine kinase: thrB (MMIN_28940).
(5) O-Phospho-L-homoserine <=> L-Threonine. O-Phospho-L-homoserine + H2O <=> L-Threonine + Orthophosphate (R01466, EC 4.2.3.1). Catalysed by threonine synthase: thrC (MMIN_28930).

## Pantothenate biosynthesis, valine/L-aspartate => pantothenate (module M00119, complete in this genome)
(1) L-Valine <=> 3-Methyl-2-oxobutanoic acid. Reaction R01214 (ilvE), as in step 5 of module M00019.
(2) 3-Methyl-2-oxobutanoic acid <=> 2-Dehydropantoate. 5,10-Methylenetetrahydrofolate + 3-Methyl-2-oxobutanoic acid + H2O <=> Tetrahydrofolate + 2-Dehydropantoate (R01226, EC 2.1.2.11). Catalysed by 3-methyl-2-oxobutanoate hydroxymethyltransferase: panB (MMIN_32850).
(3) 2-Dehydropantoate <=> (R)-Pantoate. (R)-Pantoate + NADP+ <=> 2-Dehydropantoate + NADPH + H+ (R02472, EC 1.1.1.169). Catalysed by 2-dehydropantoate 2-reductase: MMIN_30030.
(4) New starting compound: L-Aspartate <=> beta-Alanine. L-Aspartate <=> beta-Alanine + CO2 (R00489, EC 4.1.1.11, 4.1.1.15). Catalysed by aspartate 1-decarboxylase: panD (MMIN_12840); glutamate decarboxylase: MMIN_09110, gadB (MMIN_09390).
(5) (R)-Pantoate + beta-Alanine <=> Pantothenate. ATP + (R)-Pantoate + beta-Alanine <=> AMP + Diphosphate + Pantothenate (R02473, EC 6.3.2.1). Catalysed by pantoate--beta-alanine ligase: panC (MMIN_12850).

## Leucine biosynthesis, 2-oxoisovalerate => 2-oxoisocaproate (module M00432, complete in this genome)
(1) 3-Methyl-2-oxobutanoic acid + Acetyl-CoA <=> alpha-Isopropylmalate. alpha-Isopropylmalate + CoA <=> Acetyl-CoA + 3-Methyl-2-oxobutanoic acid + H2O (R01213, EC 2.3.3.13). Catalysed by 2-isopropylmalate synthase: leuA (MMIN_14430).
(2) alpha-Isopropylmalate <=> (2R,3S)-3-Isopropylmalate. alpha-Isopropylmalate <=> 2-Isopropylmaleate + H2O (R03968, EC 4.2.1.33). Catalysed by 3-isopropylmalate/(R)-2-methylmalate dehydratase large subunit: leuC (MMIN_03910); 3-isopropylmalate/(R)-2-methylmalate dehydratase small subunit: leuD (MMIN_03900). Then: (2R,3S)-3-Isopropylmalate <=> 2-Isopropylmaleate + H2O (R04001, EC 4.2.1.33). Catalysed by 3-isopropylmalate/(R)-2-methylmalate dehydratase large subunit: leuC; 3-isopropylmalate/(R)-2-methylmalate dehydratase small subunit: leuD.
(3) (2R,3S)-3-Isopropylmalate => 4-Methyl-2-oxopentanoate. (2R,3S)-3-Isopropylmalate + NAD+ <=> (2S)-2-Isopropyl-3-oxosuccinate + NADH + H+ (R04426, EC 1.1.1.85). Catalysed by 3-isopropylmalate dehydrogenase: leuB (MMIN_04140). Then: 4-Methyl-2-oxopentanoate + CO2 <=> (2S)-2-Isopropyl-3-oxosuccinate (R01652). Non-enzymatic.

## dTDP-L-Rha biosynthesis, Glc-1P => dTDP-L-Rha (module M00793, complete in this genome)
(1) D-Glucose 1-phosphate <=> dTDP-glucose. dTTP + D-Glucose 1-phosphate <=> Diphosphate + dTDP-glucose (R02328, EC 2.7.7.24). Catalysed by glucose-1-phosphate thymidylyltransferase: rmlA (MMIN_20390).
(2) dTDP-glucose <=> dTDP-4-oxo-6-deoxy-D-glucose. dTDP-glucose <=> dTDP-4-oxo-6-deoxy-D-glucose + H2O (R06513, EC 4.2.1.46). Catalysed by dTDP-glucose 4,6-dehydratase: rmlB (MMIN_09890).
(3) dTDP-4-oxo-6-deoxy-D-glucose <=> dTDP-4-dehydro-beta-L-rhamnose (R06514, EC 5.1.3.13). Catalysed by dTDP-4-dehydrorhamnose 3,5-epimerase: rmlC (MMIN_09900).
(4) dTDP-4-dehydro-beta-L-rhamnose <=> dTDP-L-rhamnose. dTDP-L-rhamnose + NADP+ <=> dTDP-4-dehydro-beta-L-rhamnose + NADPH + H+ (R02777, EC 1.1.1.133). Catalysed by dTDP-4-dehydrorhamnose reductase: rmlD (MMIN_07470).

## Ergothioneine biosynthesis, bacteria, histidine => ergothioneine (module M01062, complete in this genome)
(1) L-Glutamate + L-Cysteine => gamma-L-Glutamyl-L-cysteine. ATP + L-Glutamate + L-Cysteine <=> ADP + Orthophosphate + gamma-L-Glutamyl-L-cysteine (R00894, EC 6.3.2.2). Catalysed by glutamate---cysteine ligase: egtA (MMIN_14040).
(2) New starting compound: L-Histidine => Hercynine. L-Histidine + 3 S-Adenosyl-L-methionine + H+ <=> Hercynine + 3 S-Adenosyl-L-homocysteine (R01169, EC 2.1.1.44). Catalysed by L-histidine Nalpha-methyltransferase: egtD (MMIN_14010).
(3) gamma-L-Glutamyl-L-cysteine + Hercynine => gamma-L-Glutamyl-S-(hercyn-2-yl)-L-cysteine S-oxide. Hercynine + gamma-L-Glutamyl-L-cysteine + Oxygen <=> gamma-L-Glutamyl-S-(hercyn-2-yl)-L-cysteine S-oxide + H2O (R11013, EC 1.14.99.50). Catalysed by gamma-glutamyl hercynylcysteine S-oxide synthase: egtB (MMIN_14030).
(4) gamma-L-Glutamyl-S-(hercyn-2-yl)-L-cysteine S-oxide => S-(Hercyn-2-yl)-L-cysteine S-oxide. gamma-L-Glutamyl-S-(hercyn-2-yl)-L-cysteine S-oxide + H2O <=> S-(Hercyn-2-yl)-L-cysteine S-oxide + L-Glutamate (R11021, EC 3.5.1.118). Catalysed by gamma-glutamyl hercynylcysteine S-oxide hydrolase: egtC (MMIN_14020).
(5) S-(Hercyn-2-yl)-L-cysteine S-oxide => Ergothioneine. S-(Hercyn-2-yl)-L-cysteine S-oxide + Reduced acceptor <=> Ergothioneine + Pyruvate + Ammonia + Acceptor (R11023, EC 4.4.1.36). Catalysed by hercynylcysteine S-oxide lyase: egtE (MMIN_14000).

## Cysteine biosynthesis, serine => cysteine (module M00021, complete in this genome)
(1) L-Serine <=> O-Acetyl-L-serine. L-Serine + Acetyl-CoA <=> O-Acetyl-L-serine + CoA (R00586, EC 2.3.1.30). Catalysed by serine O-acetyltransferase: MMIN_13380.
(2) O-Acetyl-L-serine + Hydrogen sulfide <=> L-Cysteine. O-Acetyl-L-serine + Hydrogen sulfide <=> L-Cysteine + Acetate (R00897, EC 2.5.1.47). Catalysed by cysteine synthase: MMIN_13370, MMIN_13790.

## Heme biosynthesis, plants and bacteria, glutamate => heme (module M00121, partly present)
(1) L-Glutamate <=> L-Glutamyl-tRNA(Glu). tRNA(Glu) + L-Glutamate + ATP <=> L-Glutamyl-tRNA(Glu) + Diphosphate + AMP (R05578, EC 6.1.1.17). Catalysed by glutamyl-tRNA synthetase: gltX (MMIN_03940).
(2) L-Glutamyl-tRNA(Glu) <=> (S)-4-Amino-5-oxopentanoate. Reaction R04109 (hemA), as in step 1 of module M00846.
(3) (S)-4-Amino-5-oxopentanoate <=> 5-Aminolevulinate. Reaction R02272 (hemL), as in step 2 of module M00846.
(4) 5-Aminolevulinate <=> Porphobilinogen. Reaction R00036 (hemB), as in step 3 of module M00846.
(5) Porphobilinogen <=> Hydroxymethylbilane. Reaction R00084 (hemC), as in step 4 of module M00846.
(6) Hydroxymethylbilane <=> Uroporphyrinogen III. Reaction R03165 (MMIN_19730, hemD), as in step 5 of module M00846.
(7) Uroporphyrinogen III <=> Coproporphyrinogen III. Uroporphyrinogen III <=> Coproporphyrinogen III + 4 CO2 (R03197, EC 4.1.1.37). Catalysed by uroporphyrinogen decarboxylase: hemE (MMIN_01300).
(8) Coproporphyrinogen III <=> Protoporphyrinogen IX. Reaction R03220 or R06895. No gene is listed for this step.
(9) Protoporphyrinogen IX <=> Protoporphyrin. Protoporphyrinogen IX + 3 Oxygen <=> Protoporphyrin + 3 Hydrogen peroxide (R03222, EC 1.3.3.4). Catalysed by protoporphyrinogen/coproporphyrinogen III oxidase: hemY (MMIN_01290).
(10) Protoporphyrin <=> Heme. Protoporphyrin + Fe2+ <=> Heme + 2 H+ (R00310, EC 4.98.1.1). Catalysed by protoporphyrin/coproporphyrin ferrochelatase: hemH (MMIN_38300).

## Riboflavin biosynthesis, plants and bacteria, GTP => riboflavin/FMN/FAD (module M00125, partly present)
(1) GTP <=> 2,5-Diamino-6-(5-phospho-D-ribosylamino)pyrimidin-4(3H)-one. GTP + 4 H2O <=> Formate + 2,5-Diamino-6-(5-phospho-D-ribosylamino)pyrimidin-4(3H)-one + 2 Orthophosphate (R00425, EC 3.5.4.25). Catalysed by 3,4-dihydroxy 2-butanone 4-phosphate synthase / GTP cyclohydrolase II: ribBA (MMIN_38860).
(2) 2,5-Diamino-6-(5-phospho-D-ribosylamino)pyrimidin-4(3H)-one <=> 5-Amino-6-(5'-phosphoribosylamino)uracil. 2,5-Diamino-6-(5-phospho-D-ribosylamino)pyrimidin-4(3H)-one + H2O <=> 5-Amino-6-(5'-phosphoribosylamino)uracil + Ammonia (R03459, EC 3.5.4.26). Catalysed by diaminohydroxyphosphoribosylaminopyrimidine deaminase / 5-amino-6-(5-phosphoribosylamino)uracil reductase: ribD_2 (MMIN_38900).
(3) 5-Amino-6-(5'-phosphoribosylamino)uracil <=> 5-Amino-6-(5'-phospho-D-ribitylamino)uracil. 5-Amino-6-(5'-phospho-D-ribitylamino)uracil + NADP+ <=> 5-Amino-6-(5'-phosphoribosylamino)uracil + NADPH + H+ (R03458, EC 1.1.1.193). Catalysed by diaminohydroxyphosphoribosylaminopyrimidine deaminase / 5-amino-6-(5-phosphoribosylamino)uracil reductase: ribD_2.
(4) 5-Amino-6-(5'-phospho-D-ribitylamino)uracil <=> 5-Amino-6-(1-D-ribitylamino)uracil. Reaction R07280. No gene is listed for this step.
(5) New starting compound: D-Ribulose 5-phosphate <=> L-3,4-Dihydroxybutan-2-one 4-phosphate. D-Ribulose 5-phosphate <=> L-3,4-Dihydroxybutan-2-one 4-phosphate + Formate (R07281, EC 4.1.99.12). Catalysed by 3,4-dihydroxy 2-butanone 4-phosphate synthase / GTP cyclohydrolase II: ribBA.
(6) 5-Amino-6-(1-D-ribitylamino)uracil + L-3,4-Dihydroxybutan-2-one 4-phosphate <=> 6,7-Dimethyl-8-(D-ribityl)lumazine. 5-Amino-6-(1-D-ribitylamino)uracil + L-3,4-Dihydroxybutan-2-one 4-phosphate <=> 6,7-Dimethyl-8-(D-ribityl)lumazine + 2 H2O + Orthophosphate (R04457, EC 2.5.1.78). Catalysed by 6,7-dimethyl-8-ribityllumazine synthase: ribH (MMIN_38850).
(7) 6,7-Dimethyl-8-(D-ribityl)lumazine <=> Riboflavin. 2 6,7-Dimethyl-8-(D-ribityl)lumazine <=> Riboflavin + 5-Amino-6-(1-D-ribitylamino)uracil (R00066, EC 2.5.1.9). Catalysed by riboflavin synthase: ribE (MMIN_38870).
(8) Riboflavin <=> FMN. ATP + Riboflavin <=> ADP + FMN (R00549, EC 2.7.1.26). Catalysed by riboflavin kinase / FMN adenylyltransferase: ribF (MMIN_02440).
(9) FMN <=> FAD. ATP + FMN <=> Diphosphate + FAD (R00161, EC 2.7.7.2). Catalysed by riboflavin kinase / FMN adenylyltransferase: ribF.

## Menaquinone biosynthesis, chorismate (+ polyprenyl-PP) => menaquinol (module M00116, partly present)
(1) Chorismate <=> Isochorismate (R01717, EC 5.4.4.2). Catalysed by isochorismate synthase: entC (MMIN_06300).
(2) Isochorismate <=> 2-Succinyl-5-enolpyruvyl-6-hydroxy-3-cyclohexene-1-carboxylate. Isochorismate + 2-Oxoglutarate <=> 2-Succinyl-5-enolpyruvyl-6-hydroxy-3-cyclohexene-1-carboxylate + CO2 (R08165, EC 2.2.1.9). Catalysed by 2-succinyl-5-enolpyruvyl-6-hydroxy-3-cyclohexene-1-carboxylate synthase: menD (MMIN_22590).
(3) 2-Succinyl-5-enolpyruvyl-6-hydroxy-3-cyclohexene-1-carboxylate <=> (1R,6R)-6-Hydroxy-2-succinylcyclohexa-2,4-diene-1-carboxylate. Reaction R08166. No gene is listed for this step.
(4) (1R,6R)-6-Hydroxy-2-succinylcyclohexa-2,4-diene-1-carboxylate <=> 2-Succinylbenzoate. 2-Succinylbenzoate + H2O <=> (1R,6R)-6-Hydroxy-2-succinylcyclohexa-2,4-diene-1-carboxylate (R04031, EC 4.2.1.113). Catalysed by o-succinylbenzoate synthase: menC (MMIN_22560).
(5) 2-Succinylbenzoate <=> 2-Succinylbenzoyl-CoA. ATP + 2-Succinylbenzoate + CoA <=> AMP + Diphosphate + 2-Succinylbenzoyl-CoA (R04030, EC 6.2.1.26). Catalysed by o-succinylbenzoate---CoA ligase: menE (MMIN_22470).
(6) 2-Succinylbenzoyl-CoA <=> 1,4-Dihydroxy-2-naphthoyl-CoA. 2-Succinylbenzoyl-CoA <=> 1,4-Dihydroxy-2-naphthoyl-CoA + H2O (R07263, EC 4.1.3.36). Catalysed by naphthoate synthase: menB (MMIN_22550).
(7) 1,4-Dihydroxy-2-naphthoyl-CoA <=> 1,4-Dihydroxy-2-naphthoate. 1,4-Dihydroxy-2-naphthoyl-CoA + H2O <=> 1,4-Dihydroxy-2-naphthoate + CoA (R07262, EC 3.1.2.28). Catalysed by 1,4-dihydroxy-2-naphthoyl-CoA hydrolase: MMIN_35850.
(8) 1,4-Dihydroxy-2-naphthoate + all-trans-Polyprenyl diphosphate <=> Demethylmenaquinol. all-trans-Polyprenyl diphosphate + 1,4-Dihydroxy-2-naphthoate <=> Demethylmenaquinol + Diphosphate + CO2 (R10757, EC 2.5.1.74). Catalysed by 1,4-dihydroxy-2-naphthoate polyprenyltransferase: menA (MMIN_22430).
(9) Demethylmenaquinol <=> Menaquinol. Demethylmenaquinol + S-Adenosyl-L-methionine <=> Menaquinol + S-Adenosyl-L-homocysteine (R09736, EC 2.1.1.163). Catalysed by demethylmenaquinone methyltransferase / 2-methoxy-6-polyprenyl-1,4-benzoquinol methylase: menG (MMIN_22620).

## C5 isoprenoid biosynthesis, non-mevalonate pathway (module M00096, partly present)
(1) D-Glyceraldehyde 3-phosphate + Pyruvate <=> 1-Deoxy-D-xylulose 5-phosphate. Pyruvate + D-Glyceraldehyde 3-phosphate <=> 1-Deoxy-D-xylulose 5-phosphate + CO2 (R05636, EC 2.2.1.7). Catalysed by 1-deoxy-D-xylulose-5-phosphate synthase: dxs (MMIN_01340).
(2) 1-Deoxy-D-xylulose 5-phosphate <=> 2-C-Methyl-D-erythritol 4-phosphate. 2-C-Methyl-D-erythritol 4-phosphate + NADP+ <=> 1-Deoxy-D-xylulose 5-phosphate + NADPH + H+ (R05688, EC 1.1.1.267). Catalysed by 1-deoxy-D-xylulose-5-phosphate reductoisomerase: dxr (MMIN_02940).
(3) 2-C-Methyl-D-erythritol 4-phosphate <=> 4-(Cytidine 5'-diphospho)-2-C-methyl-D-erythritol. 2-C-Methyl-D-erythritol 4-phosphate + CTP <=> 4-(Cytidine 5'-diphospho)-2-C-methyl-D-erythritol + Diphosphate (R05633, EC 2.7.7.60). Catalysed by 2-C-methyl-D-erythritol 4-phosphate cytidylyltransferase: MMIN_12700.
(4) 4-(Cytidine 5'-diphospho)-2-C-methyl-D-erythritol <=> 2-Phospho-4-(cytidine 5'-diphospho)-2-C-methyl-D-erythritol. 4-(Cytidine 5'-diphospho)-2-C-methyl-D-erythritol + ATP <=> 2-Phospho-4-(cytidine 5'-diphospho)-2-C-methyl-D-erythritol + ADP (R05634, EC 2.7.1.148). Catalysed by 4-diphosphocytidyl-2-C-methyl-D-erythritol kinase: ispE (MMIN_26080).
(5) 2-Phospho-4-(cytidine 5'-diphospho)-2-C-methyl-D-erythritol <=> 2-C-Methyl-D-erythritol 2,4-cyclodiphosphate. 2-Phospho-4-(cytidine 5'-diphospho)-2-C-methyl-D-erythritol <=> 2-C-Methyl-D-erythritol 2,4-cyclodiphosphate + CMP (R05637, EC 4.6.1.12). Catalysed by 2-C-methyl-D-erythritol 2,4-cyclodiphosphate synthase: ispF (MMIN_12690).
(6) 2-C-Methyl-D-erythritol 2,4-cyclodiphosphate <=> 1-Hydroxy-2-methyl-2-butenyl 4-diphosphate. 2-C-Methyl-D-erythritol 2,4-cyclodiphosphate + 2 Reduced ferredoxin <=> 1-Hydroxy-2-methyl-2-butenyl 4-diphosphate + H2O + 2 Oxidized ferredoxin (R08689, EC 1.17.7.1). Catalysed by (E)-4-hydroxy-3-methylbut-2-enyl-diphosphate synthase: ispG (MMIN_02920). Alternatively: 1-Hydroxy-2-methyl-2-butenyl 4-diphosphate + H2O + Oxidized flavodoxin <=> 2-C-Methyl-D-erythritol 2,4-cyclodiphosphate + Reduced flavodoxin (R10859, EC 1.17.7.3). Catalysed by (E)-4-hydroxy-3-methylbut-2-enyl-diphosphate synthase: ispG.
(7) 1-Hydroxy-2-methyl-2-butenyl 4-diphosphate <=> Isopentenyl diphosphate. 1-Hydroxy-2-methyl-2-butenyl 4-diphosphate + 2 Reduced ferredoxin + 2 H+ <=> Isopentenyl diphosphate + 2 Oxidized ferredoxin + H2O (R05884, EC 1.17.7.4). Catalysed by 4-hydroxy-3-methylbut-2-en-1-yl diphosphate reductase: ispH (MMIN_27120).
(8) Isopentenyl diphosphate <=> Dimethylallyl diphosphate. Reaction R01123. No gene is listed for this step.

## Lysine biosynthesis, DAP aminotransferase pathway, aspartate => lysine (module M00527, partly present)
(1) L-Aspartate <=> 4-Phospho-L-aspartate. Reaction R00480 (ask), as in step 1 of module M00018.
(2) 4-Phospho-L-aspartate <=> L-Aspartate 4-semialdehyde. Reaction R02291 (asd), as in step 2 of module M00018.
(3) L-Aspartate 4-semialdehyde <=> (2S,4S)-4-Hydroxy-2,3,4,5-tetrahydrodipicolinate. L-Aspartate 4-semialdehyde + Pyruvate <=> (2S,4S)-4-Hydroxy-2,3,4,5-tetrahydrodipicolinate + H2O (R10147, EC 4.3.3.7). Catalysed by 4-hydroxy-tetrahydrodipicolinate synthase: MMIN_00540, dapA (MMIN_02060).
(4) (2S,4S)-4-Hydroxy-2,3,4,5-tetrahydrodipicolinate <=> 2,3,4,5-Tetrahydrodipicolinate. 2,3,4,5-Tetrahydrodipicolinate + NAD+ + H2O <=> (2S,4S)-4-Hydroxy-2,3,4,5-tetrahydrodipicolinate + NADH + H+ (R04198, EC 1.17.1.8). Catalysed by 4-hydroxy-tetrahydrodipicolinate reductase: dapB_1 (MMIN_02290), dapB_4 (MMIN_32170). Alternatively: 2,3,4,5-Tetrahydrodipicolinate + NADP+ + H2O <=> (2S,4S)-4-Hydroxy-2,3,4,5-tetrahydrodipicolinate + NADPH + H+ (R04199, EC 1.17.1.8). Catalysed by 4-hydroxy-tetrahydrodipicolinate reductase: dapB_1, dapB_4.
(5) 2,3,4,5-Tetrahydrodipicolinate <=> LL-2,6-Diaminoheptanedioate. Reaction R07613. No gene is listed for this step.
(6) LL-2,6-Diaminoheptanedioate <=> meso-2,6-Diaminoheptanedioate (R02735, EC 5.1.1.7). Catalysed by diaminopimelate epimerase: dapF (MMIN_01750).
(7) meso-2,6-Diaminoheptanedioate <=> L-Lysine. meso-2,6-Diaminoheptanedioate <=> L-Lysine + CO2 (R00451, EC 4.1.1.20). Catalysed by diaminopimelate decarboxylase: lysA (MMIN_28910).

## Shikimate pathway, phosphoenolpyruvate + erythrose-4P => chorismate (module M00022, partly present)
(1) Phosphoenolpyruvate + D-Erythrose 4-phosphate <=> 2-Dehydro-3-deoxy-D-arabino-heptonate 7-phosphate. Phosphoenolpyruvate + D-Erythrose 4-phosphate + H2O <=> 2-Dehydro-3-deoxy-D-arabino-heptonate 7-phosphate + Orthophosphate (R01826, EC 2.5.1.54). Catalysed by 3-deoxy-7-phosphoheptulonate synthase: MMIN_33370.
(2) 2-Dehydro-3-deoxy-D-arabino-heptonate 7-phosphate <=> 3-Dehydroquinate. 2-Dehydro-3-deoxy-D-arabino-heptonate 7-phosphate <=> 3-Dehydroquinate + Orthophosphate (R03083, EC 4.2.3.4). Catalysed by 3-dehydroquinate synthase: aroB (MMIN_00320).
(3) 3-Dehydroquinate <=> 3-Dehydroshikimate. 3-Dehydroquinate <=> 3-Dehydroshikimate + H2O (R03084, EC 4.2.1.10). Catalysed by 3-dehydroquinate dehydratase II: aroQ (MMIN_00310).
(4) 3-Dehydroshikimate <=> Shikimate. Reaction R02413. No gene is listed for this step.
(5) Shikimate <=> Shikimate 3-phosphate. ATP + Shikimate <=> ADP + Shikimate 3-phosphate (R02412, EC 2.7.1.71). Catalysed by shikimate kinase: MMIN_00330.
(6) Shikimate 3-phosphate <=> 5-O-(1-Carboxyvinyl)-3-phosphoshikimate. Phosphoenolpyruvate + Shikimate 3-phosphate <=> Orthophosphate + 5-O-(1-Carboxyvinyl)-3-phosphoshikimate (R03460, EC 2.5.1.19). Catalysed by 3-phosphoshikimate 1-carboxyvinyltransferase: aroA (MMIN_06560).
(7) 5-O-(1-Carboxyvinyl)-3-phosphoshikimate <=> Chorismate. 5-O-(1-Carboxyvinyl)-3-phosphoshikimate <=> Chorismate + Orthophosphate (R01714, EC 4.2.3.5). Catalysed by chorismate synthase: aroC (MMIN_00340).

## Tryptophan biosynthesis, chorismate => tryptophan (module M00023, partly present)
(1) Chorismate <=> Anthranilate. Chorismate + Ammonia <=> Anthranilate + Pyruvate + H2O (R00985, EC 4.1.3.27). Catalysed by anthranilate synthase component I: trpE (MMIN_37460). Alternatively: Chorismate + L-Glutamine <=> Anthranilate + Pyruvate + L-Glutamate (R00986, EC 4.1.3.27). Catalysed by anthranilate synthase component I: trpE.
(2) Anthranilate <=> N-(5-Phospho-D-ribosyl)anthranilate. Reaction R01073. No gene is listed for this step.
(3) N-(5-Phospho-D-ribosyl)anthranilate <=> 1-(2-Carboxyphenylamino)-1-deoxy-D-ribulose 5-phosphate (R03509, EC 5.3.1.24). Catalysed by phosphoribosyl isomerase A: priA_1.
(4) 1-(2-Carboxyphenylamino)-1-deoxy-D-ribulose 5-phosphate <=> Indoleglycerol phosphate. 1-(2-Carboxyphenylamino)-1-deoxy-D-ribulose 5-phosphate <=> Indoleglycerol phosphate + CO2 + H2O (R03508, EC 4.1.1.48). Catalysed by indole-3-glycerol phosphate synthase: trpC (MMIN_37440).
(5) Indoleglycerol phosphate <=> L-Tryptophan. L-Serine + Indoleglycerol phosphate <=> L-Tryptophan + D-Glyceraldehyde 3-phosphate + H2O (R02722, EC 4.2.1.20). Catalysed by tryptophan synthase alpha chain: trpA (MMIN_37420); tryptophan synthase beta chain: trpB (MMIN_37430).

## Ornithine-ammonia cycle (module M00978, partly present)
(1) Ammonia <=> L-Glutamine. ATP + L-Glutamate + Ammonia <=> ADP + Orthophosphate + L-Glutamine (R00253, EC 6.3.1.2). Catalysed by glutamine synthetase: glnA_1 (MMIN_02380), MMIN_02860, glnN (MMIN_08560), glnA_2 (MMIN_32870), glnA_3 (MMIN_32920).
(2) L-Glutamine <=> Carbamoyl phosphate. 2 ATP + L-Glutamine + HCO3- + H2O <=> 2 ADP + Orthophosphate + L-Glutamate + Carbamoyl phosphate (R00575, EC 6.3.5.5). Catalysed by carbamoyl-phosphate synthase large subunit: carB (MMIN_00150), MMIN_00160, MMIN_39190, MMIN_39200, MMIN_39220; carbamoyl-phosphate synthase small subunit: carA_1 (MMIN_00170), carA_2 (MMIN_39230).
(3) Carbamoyl phosphate <=> L-Citrulline. Carbamoyl phosphate + L-Ornithine <=> Orthophosphate + L-Citrulline (R01398, EC 2.1.3.3). Catalysed by ornithine carbamoyltransferase: argF (MMIN_34590).
(4) L-Citrulline <=> N-(L-Arginino)succinate. ATP + L-Citrulline + L-Aspartate <=> AMP + Diphosphate + N-(L-Arginino)succinate (R01954, EC 6.3.4.5). Catalysed by argininosuccinate synthase: argG (MMIN_34610).
(5) N-(L-Arginino)succinate <=> L-Arginine. N-(L-Arginino)succinate <=> Fumarate + L-Arginine (R01086, EC 4.3.2.1). Catalysed by argininosuccinate lyase: argH (MMIN_34620).
